Vitamin B6 metabolism in Capnocytophaga sp oral taxon 412 str F0487
Subsystem of AGORA2 Capnocytophaga sp oral taxon 412 str F0487, a genome-scale metabolic model of Capnocytophaga sp oral taxon 412 str F0487, version 2.01. It holds 8 reactions and 5 genes.

- D-Erythrose 4-phosphate + H2O + NAD+ ⇌ 4-Phospho-D-erythronate + 2 H+ + NADH in the cytosol. Erythrose 4-phosphate dehydrogenase (EC 1.2.1.72), encoded by HMPREF1321_RS06760. MetaNetX MNXR1822.
- 3-Amino-2-oxopropyl phosphate + 1-deoxy-D-xylulose 5-phosphate → 2 H2O + H+ + Pyridoxine 5-phosphate + phosphate in the cytosol. pyridoxine 5-phosphate synthase (EC 2.6.99.2), encoded by HMPREF1321_RS04565. MetaNetX MNXR8716.
- O2 + Pyridoxine 5-phosphate → Hydrogen peroxide + Pyridoxal 5-phosphate in the cytosol. Pyridoxine 5-Phosphate Oxidase (EC 1.4.3.5), encoded by HMPREF1321_RS07435. MetaNetX MNXR4138.
- NAD+ + Pyridoxine 5-phosphate → H+ + NADH + Pyridoxal 5-phosphate in the cytosol. pyridoxine 5-phosphate oxidase (anaerboic (EC 1.4.3.5), no gene assigned.
- Glyceraldehyde 3-phosphate + L-glutamine + D-ribulose 5-phosphate(2-) → L-glutamate + 3 H2O + H+ + phosphate + Pyridoxal 5-phosphate in the cytosol. Pyridoxine biosynthesis glutamine amidotransferase (EC 2.4.2.-), no gene assigned. MetaNetX MNXR79873.
- L-glutamate + 2-Oxo-3-hydroxy-4-phosphobutanoate ⇌ 2-Oxoglutarate + O-Phospho-4-hydroxy-L-threonine in the cytosol. O-Phospho-4-hydroxy-L-threonine:2-oxoglutarate aminotransferase (EC 2.6.1.52), encoded by HMPREF1321_RS04805. MetaNetX MNXR32039.
- NAD+ + O-Phospho-4-hydroxy-L-threonine ⇌ 2-Amino-3-oxo-4-phosphonooxybutyrate + H+ + NADH in the cytosol. NAD-dependent threonine 4-phosphate dehydrogenase (EC 1.1.1.262), encoded by HMPREF1321_RS05865. MetaNetX MNXR85368.
- H2O + O2 + Pyridoxamine 5-phosphate → Hydrogen peroxide + Ammonium + Pyridoxal 5-phosphate in the cytosol. Pyridoxamine 5-Phosphate Oxidase (EC 1.4.3.5), encoded by HMPREF1321_RS07435. MetaNetX MNXR84084.

Genes: HMPREF1321_RS06760, HMPREF1321_RS04805, HMPREF1321_RS07435, HMPREF1321_RS04565, HMPREF1321_RS05865